One subsystem of Shewanella_baltica_S15_bc12__testmultiplegenomes_RAST_fbamodel_SEED_model (TheMEMOLab/SalmonMicrobialGenomeAtlas_SMGA), a genome-scale metabolic model of Shewanella baltica: 19 reactions and 18 genes.
The model file names no subsystems; reactions are grouped by the subsystem or pathway that their identifiers have in BiGG, VMH, KEGG or MetaCyc, so a group may be only a fragment of its pathway.

1. (2S,3S)-3-hydroxy-2-methylbutanoyl-CoA:NAD+ oxidoreductase, EC 1.1.1.178, 1.1.1.35
   NAD + 2-methyl-3-hydroxy-butyryl-CoA <=> NADH + H+ + 2-Methylacetoacetyl-CoA  (cytosol_0)
   Genes: Shewanella_baltica_S15_bc12__testmultiplegenomes.RAST.CDS.2870 or Shewanella_baltica_S15_bc12__testmultiplegenomes.RAST.CDS.18

2. acetyl CoA propanoyl CoA 2 C acetyltransferase, EC 2.3.1.16, 2.3.1.9
   Acetyl-CoA + Propionyl-CoA <=> CoA + 2-Methylacetoacetyl-CoA  (cytosol_0)
   Genes: Shewanella_baltica_S15_bc12__testmultiplegenomes.RAST.CDS.17 or Shewanella_baltica_S15_bc12__testmultiplegenomes.RAST.CDS.2871

3. 2 methylpropanoyl CoA enzyme N6 dihydrolipoyllysine S 2 methylpropanoyltransferase, EC 2.3.1.168
   Dihydrolipoamide + Isobutyryl-CoA <=> CoA + S-(2-Methylpropionyl)-dihydrolipoamide  (cytosol_0)
   Genes: Shewanella_baltica_S15_bc12__testmultiplegenomes.RAST.CDS.2180

4. rxn07431, EC 1.2.4.4
   Lipoamide + 2-Methyl-1-hydroxypropyl-TPP <=> TPP + S-(2-Methylpropionyl)-dihydrolipoamide  (cytosol_0)
   Genes: (Shewanella_baltica_S15_bc12__testmultiplegenomes.RAST.CDS.2178 or Shewanella_baltica_S15_bc12__testmultiplegenomes.RAST.CDS.2177) and Shewanella_baltica_S15_bc12__testmultiplegenomes.RAST.CDS.2179

5. rxn07434, EC 1.2.4.4
   TPP + H+ + 3MOP => CO2 + 2-Methyl-1-hydroxybutyl-TPP  (cytosol_0)
   Genes: Shewanella_baltica_S15_bc12__testmultiplegenomes.RAST.CDS.2179 and (Shewanella_baltica_S15_bc12__testmultiplegenomes.RAST.CDS.2177 or Shewanella_baltica_S15_bc12__testmultiplegenomes.RAST.CDS.2178)

6. rxn07430, EC 1.2.4.4
   TPP + H+ + 3-Methyl-2-oxobutanoate => CO2 + 2-Methyl-1-hydroxypropyl-TPP  (cytosol_0)
   Genes: (Shewanella_baltica_S15_bc12__testmultiplegenomes.RAST.CDS.2177 or Shewanella_baltica_S15_bc12__testmultiplegenomes.RAST.CDS.2178) and Shewanella_baltica_S15_bc12__testmultiplegenomes.RAST.CDS.2179

7. rxn07432, EC 1.2.4.4
   TPP + H+ + 4MOP => CO2 + 3-Methyl-1-hydroxybutyl-TPP  (cytosol_0)
   Genes: (Shewanella_baltica_S15_bc12__testmultiplegenomes.RAST.CDS.2178 or Shewanella_baltica_S15_bc12__testmultiplegenomes.RAST.CDS.2177) and Shewanella_baltica_S15_bc12__testmultiplegenomes.RAST.CDS.2179

8. S 3 Hydroxy 3 methylglutaryl CoA hydro lyase trans 3 methylglutaconyl CoA forming, EC 4.2.1.18
   HMG-CoA <=> H2O + 3-Methylglutaconyl-CoA  (cytosol_0)
   Genes: Shewanella_baltica_S15_bc12__testmultiplegenomes.RAST.CDS.3002

9. L-Isoleucine:2-oxoglutarate aminotransferase, EC 2.6.1.42
   2-Oxoglutarate + L-Isoleucine <=> L-Glutamate + 3MOP  (cytosol_0)
   Genes: Shewanella_baltica_S15_bc12__testmultiplegenomes.RAST.CDS.315

10. L-Valine:2-oxoglutarate aminotransferase, EC 2.6.1.42, 2.6.1.6
   2-Oxoglutarate + L-Valine <=> L-Glutamate + 3-Methyl-2-oxobutanoate  (cytosol_0)
   Genes: Shewanella_baltica_S15_bc12__testmultiplegenomes.RAST.CDS.315

11. L-Leucine:2-oxoglutarate aminotransferase, EC 2.6.1.42, 2.6.1.6, 2.6.1.67
   2-Oxoglutarate + L-Leucine <=> L-Glutamate + 4MOP  (cytosol_0)
   Genes: Shewanella_baltica_S15_bc12__testmultiplegenomes.RAST.CDS.315

12. L-leucine:NAD+ oxidoreductase(deaminating), EC 1.4.1.9
   H2O + NAD + L-Leucine <=> NADH + NH3 + H+ + 4MOP  (cytosol_0)
   Genes: Shewanella_baltica_S15_bc12__testmultiplegenomes.RAST.CDS.2585

13. L-Valine:NAD+ oxidoreductase(deaminating), EC 1.4.1.-, 1.4.1.23, 1.4.1.9
   H2O + NAD + L-Valine <=> NADH + NH3 + H+ + 3-Methyl-2-oxobutanoate  (cytosol_0)
   Genes: Shewanella_baltica_S15_bc12__testmultiplegenomes.RAST.CDS.2585

14. (S)-3-Hydroxyisobutyryl-CoA hydro-lyase, EC 4.2.1.17
   H2O + Methacrylyl-CoA <=> (S)-3-Hydroxyisobutyryl-CoA  (cytosol_0)
   Genes: Shewanella_baltica_S15_bc12__testmultiplegenomes.RAST.CDS.18 or Shewanella_baltica_S15_bc12__testmultiplegenomes.RAST.CDS.3754 or Shewanella_baltica_S15_bc12__testmultiplegenomes.RAST.CDS.559 or Shewanella_baltica_S15_bc12__testmultiplegenomes.RAST.CDS.2870

15. (S)-3-Hydroxyisobutyryl-CoA hydrolase, EC 3.1.2.4
   H2O + (S)-3-Hydroxyisobutyryl-CoA => CoA + H+ + 3-Hydroxyisobutyrate  (cytosol_0)
   Genes: Shewanella_baltica_S15_bc12__testmultiplegenomes.RAST.CDS.1523

16. (2S,3S)-3-Hydroxy-2-methylbutanoyl-CoA hydro-liase, EC 4.2.1.17
   2-methyl-3-hydroxy-butyryl-CoA <=> H2O + Tiglyl-CoA  (cytosol_0)
   Genes: Shewanella_baltica_S15_bc12__testmultiplegenomes.RAST.CDS.18 or Shewanella_baltica_S15_bc12__testmultiplegenomes.RAST.CDS.3754 or Shewanella_baltica_S15_bc12__testmultiplegenomes.RAST.CDS.559 or Shewanella_baltica_S15_bc12__testmultiplegenomes.RAST.CDS.2870

17. 3-Methylbutanoyl-CoA:(acceptor) 2,3-oxidoreductase, EC 1.3.8.4, 1.3.99.10, 1.3.99.3
   FADH2 + Dimethylacryloyl-CoA => FAD + H+ + Isovaleryl-CoA  (cytosol_0)
   Genes: Shewanella_baltica_S15_bc12__testmultiplegenomes.RAST.CDS.3000

18. L-Alanine:3-oxopropanoate aminotransferase, EC 2.6.1.18
   L-Alanine + 3-Oxo-2-methylpropanoate <=> Pyruvate + L-3-Amino-isobutyrate  (cytosol_0)
   Genes: Shewanella_baltica_S15_bc12__testmultiplegenomes.RAST.CDS.3356

19. 3-Methylcrotonoyl-CoA:carbon-dioxide ligase (ADP-forming), EC 6.4.1.4
   ATP + H2CO3 + Dimethylacryloyl-CoA => ADP + Phosphate + H+ + 3-Methylglutaconyl-CoA  (cytosol_0)
   Genes: Shewanella_baltica_S15_bc12__testmultiplegenomes.RAST.CDS.3003 or Shewanella_baltica_S15_bc12__testmultiplegenomes.RAST.CDS.3001

Genes: Shewanella_baltica_S15_bc12__testmultiplegenomes.RAST.CDS.2178, Shewanella_baltica_S15_bc12__testmultiplegenomes.RAST.CDS.2177, Shewanella_baltica_S15_bc12__testmultiplegenomes.RAST.CDS.2179, Shewanella_baltica_S15_bc12__testmultiplegenomes.RAST.CDS.1523, Shewanella_baltica_S15_bc12__testmultiplegenomes.RAST.CDS.2870, Shewanella_baltica_S15_bc12__testmultiplegenomes.RAST.CDS.18, Shewanella_baltica_S15_bc12__testmultiplegenomes.RAST.CDS.2180, Shewanella_baltica_S15_bc12__testmultiplegenomes.RAST.CDS.3002, Shewanella_baltica_S15_bc12__testmultiplegenomes.RAST.CDS.315, Shewanella_baltica_S15_bc12__testmultiplegenomes.RAST.CDS.2585, Shewanella_baltica_S15_bc12__testmultiplegenomes.RAST.CDS.3754, Shewanella_baltica_S15_bc12__testmultiplegenomes.RAST.CDS.559, Shewanella_baltica_S15_bc12__testmultiplegenomes.RAST.CDS.3000, Shewanella_baltica_S15_bc12__testmultiplegenomes.RAST.CDS.3356, Shewanella_baltica_S15_bc12__testmultiplegenomes.RAST.CDS.3003, Shewanella_baltica_S15_bc12__testmultiplegenomes.RAST.CDS.3001, Shewanella_baltica_S15_bc12__testmultiplegenomes.RAST.CDS.17, Shewanella_baltica_S15_bc12__testmultiplegenomes.RAST.CDS.2871

Subsystem: Valine, leucine and isoleucine degradation